One subsystem of The Consensus Genome-Scale Metabolic Model of Yeast (hongzhonglu/digital_cell_course), a genome-scale metabolic model of Saccharomyces cerevisiae S288C: 13 reactions and 19 genes.

- D-glucose 6-phosphate ⇌ D-glucose 1-phosphate in the cytoplasm. phosphoglucomutase (EC 5.4.2.2), encoded by PGM2 or PGM1. PMID 18042468, 8119301.
- alpha-D-ribose 1-phosphate(2-) ⇌ ribose-5-phosphate in the cytoplasm. phosphopentomutase (EC 5.4.2.2, 5.4.2.7), encoded by PGM1 or PGM2 or PRM15.
- ATP + ribose-5-phosphate → AMP + H+ + PRPP in the cytoplasm. phosphoribosylpyrophosphate synthetase (EC 2.7.6.1), encoded by (PRS1 and PRS2) or (PRS1 and PRS3) or (PRS1 and PRS4) or (PRS2 and PRS5) or (PRS4 and PRS5). PMID 10212224.
- D-ribulose 5-phosphate ⇌ ribose-5-phosphate in the cytoplasm. ribose-5-phosphate isomerase (EC 5.3.1.6), encoded by RKI1. PMID 9763699.
- D-xylulose 5-phosphate + ribose-5-phosphate ⇌ glyceraldehyde 3-phosphate + sedoheptulose 7-phosphate in the cytoplasm. transketolase 1 (EC 2.2.1.1), encoded by TKL2 or TKL1. PMID 8268320.
- glyceraldehyde 3-phosphate + sedoheptulose 7-phosphate ⇌ D-erythrose 4-phosphate + D-fructose 6-phosphate in the cytoplasm. transaldolase (EC 2.2.1.2), encoded by NQM1 or TAL1. PMID 8300619.
- D-erythrose 4-phosphate + D-xylulose 5-phosphate ⇌ D-fructose 6-phosphate + glyceraldehyde 3-phosphate in the cytoplasm. transketolase 2 (EC 2.2.1.1), encoded by TKL2 or TKL1.
- H+ + NADPH + 5-dehydro-D-gluconate → NADP(+) + D-gluconate in the cytoplasm. D-Gluconate:NADP+ 5-oxidoreductase (EC 1.1.1.-, 1.1.1.69), no gene assigned. added after the Biolog update (PR #149); rhea:23936;5-dehydro-D-gluconate_C Source
- D-glucose 6-phosphate + NADP(+) → 6-O-phosphono-D-glucono-1,5-lactone + H+ + NADPH in the cytoplasm. glucose 6-phosphate dehydrogenase (EC 1.1.1.49), encoded by ZWF1. PMID 2269430.
- 6-O-phosphono-D-glucono-1,5-lactone + H2O → 6-phospho-D-gluconate + H+ in the cytoplasm. 6-phosphogluconolactonase (EC 3.1.1.31), encoded by SOL4 or SOL3. PMID 14454532.
- 6-phospho-D-gluconate + NADP(+) → carbon dioxide + D-ribulose 5-phosphate + NADPH in the cytoplasm. phosphogluconate dehydrogenase (EC 1.1.1.44), encoded by GND2 or GND1. PMID 24626.
- D-ribulose 5-phosphate ⇌ D-xylulose 5-phosphate in the cytoplasm. ribulose 5-phosphate 3-epimerase (EC 5.1.3.1), encoded by RPE1. PMID 9032985.
- 6-phospho-D-gluconate + H2O → phosphate + D-gluconate in the cytoplasm. 6-phosphogluconate phosphatase (EC 3.1.3.-, 3.1.3.2, 3.1.3.29), no gene assigned. metabolites observed in metabolomics data (PR #156) | model.S(610,3928) curated (PR #222)

Genes: SOL4, SOL3, ZWF1, PGM2, PGM1, GND2, GND1, PRM15, PRS1, PRS2, PRS3, PRS4, PRS5, RKI1, RPE1, NQM1, TAL1, TKL2, TKL1

Subsystem: Pentose phosphate pathway